A KEGG organism pathway
Organism: Sinorhizobium meliloti Rm41 (Prokaryotes > Bacteria > Alphaproteobacteria > Sinorhizobium) (part 1 of 3)
Genes are placed on KEGG's reference pathway by orthology. The organism may not use every step.

[Reaction sequence 1 (genes listed for only part of it)]
1. CO2 + D-Ribulose 1,5-bisphosphate <=> 3-Phospho-D-glycerate. D-Ribulose 1,5-bisphosphate + CO2 + H2O <=> 2 3-Phospho-D-glycerate (R00024, EC 4.1.1.39). Catalysed by ribulose-bisphosphate carboxylase large chain: cbbL (BN406_06465); ribulose-bisphosphate carboxylase small chain: cbbS (BN406_06466).
2. 3-Phospho-D-glycerate <=> 3-Phospho-D-glyceroyl phosphate. ATP + 3-Phospho-D-glycerate <=> ADP + 3-Phospho-D-glyceroyl phosphate (R01512, EC 2.7.2.3). Catalysed by phosphoglycerate kinase: pgk (BN406_02623).
3. 3-Phospho-D-glyceroyl phosphate <=> D-Glyceraldehyde 3-phosphate. D-Glyceraldehyde 3-phosphate + Orthophosphate + NAD+ <=> 3-Phospho-D-glyceroyl phosphate + NADH + H+ (R01061, EC 1.2.1.12). Catalysed by glyceraldehyde 3-phosphate dehydrogenase (phosphorylating): gap (BN406_02621).
4. D-Glyceraldehyde 3-phosphate <=> Glycerone phosphate (R01015, EC 5.3.1.1). Catalysed by triosephosphate isomerase (TIM): tpiA1 (BN406_01170), tpiA (BN406_06677).
5. D-Glyceraldehyde 3-phosphate + Glycerone phosphate <=> D-Fructose 1,6-bisphosphate. D-Fructose 1,6-bisphosphate <=> Glycerone phosphate + D-Glyceraldehyde 3-phosphate (R01068, EC 4.1.2.13). Catalysed by fructose-bisphosphate aldolase, class I: fbaB (BN406_02625), fda (BN406_06665); fructose-bisphosphate aldolase, class II: fba (BN406_05800), cbbA (BN406_06464).
6. D-Fructose 1,6-bisphosphate <=> D-Fructose 6-phosphate. D-Fructose 1,6-bisphosphate + H2O <=> D-Fructose 6-phosphate + Orthophosphate (R00762, EC 3.1.3.11). Catalysed by fructose-1,6-bisphosphatase I: cbbF (BN406_06461).
7. D-Fructose 6-phosphate + D-Glyceraldehyde 3-phosphate <=> D-Erythrose 4-phosphate + D-Xylulose 5-phosphate (R01067, EC 2.2.1.1). Catalysed by transketolase: tkt2 (BN406_02419), cbbT (BN406_02620), BN406_04021, BN406_04022, cbbT (BN406_06463), BN406_06671, BN406_06672, cbbT (BN406_06679).
8. D-Erythrose 4-phosphate + Glycerone phosphate <=> Sedoheptulose 1,7-bisphosphate. Sedoheptulose 1,7-bisphosphate <=> Glycerone phosphate + D-Erythrose 4-phosphate (R01829, EC 4.1.2.13). Catalysed by fructose-bisphosphate aldolase, class I: fbaB, fda; fructose-bisphosphate aldolase, class II: fba, cbbA.
9. From the product of step 7: D-Erythrose 4-phosphate + D-Fructose 6-phosphate <=> Sedoheptulose 7-phosphate + D-Glyceraldehyde 3-phosphate. Sedoheptulose 7-phosphate + D-Glyceraldehyde 3-phosphate <=> D-Erythrose 4-phosphate + D-Fructose 6-phosphate (R08575, EC 2.2.1.2). Catalysed by transaldolase: tal (BN406_02896), tal (BN406_06680).
10. From the product of step 8: Sedoheptulose 1,7-bisphosphate <=> Sedoheptulose 7-phosphate. Reaction R01845. No gene is listed for this step.
11. Sedoheptulose 7-phosphate + D-Glyceraldehyde 3-phosphate <=> D-Ribose 5-phosphate + D-Xylulose 5-phosphate (R01641, EC 2.2.1.1). Catalysed by transketolase: tkt2, cbbT, BN406_04021, BN406_04022, BN406_06671, BN406_06672.
12. D-Ribose 5-phosphate <=> D-Ribulose 5-phosphate (R01056, EC 5.3.1.6). Catalysed by ribose 5-phosphate isomerase A: rpiA (BN406_01590); ribose 5-phosphate isomerase B: BN406_06301.
13. From the product of step 11: D-Xylulose 5-phosphate <=> D-Ribulose 5-phosphate. D-Ribulose 5-phosphate <=> D-Xylulose 5-phosphate (R01529, EC 5.1.3.1). Catalysed by ribulose-phosphate 3-epimerase: cbbE (BN406_01497), cbbE (BN406_06468).
14. D-Ribulose 5-phosphate <=> D-Ribulose 1,5-bisphosphate. ATP + D-Ribulose 5-phosphate <=> ADP + D-Ribulose 1,5-bisphosphate (R01523, EC 2.7.1.19). Catalysed by phosphoribulokinase: cbbP (BN406_06462).

[Reaction sequence 2]
1. beta-D-Glucose 6-phosphate <=> D-Glucono-1,5-lactone 6-phosphate. beta-D-Glucose 6-phosphate + NADP+ <=> D-Glucono-1,5-lactone 6-phosphate + NADPH + H+ (R02736, EC 1.1.1.363, 1.1.1.49). Catalysed by glucose-6-phosphate 1-dehydrogenase: zwf (BN406_00319). Alternatively: beta-D-Glucose 6-phosphate + NAD+ <=> D-Glucono-1,5-lactone 6-phosphate + NADH + H+ (R10907, EC 1.1.1.363). Catalysed by glucose-6-phosphate 1-dehydrogenase: zwf.
2. D-Glucono-1,5-lactone 6-phosphate <=> 6-Phospho-D-gluconate. D-Glucono-1,5-lactone 6-phosphate + H2O <=> 6-Phospho-D-gluconate (R02035, EC 3.1.1.31). Catalysed by 6-phosphogluconolactonase: pgl (BN406_00318).
3. 6-Phospho-D-gluconate <=> D-Ribulose 5-phosphate. 6-Phospho-D-gluconate + NADP+ <=> D-Ribulose 5-phosphate + CO2 + NADPH + H+ (R01528, EC 1.1.1.44). Catalysed by 6-phosphogluconate dehydrogenase: yqjI (BN406_01660). Alternatively: 6-Phospho-D-gluconate + NAD+ <=> D-Ribulose 5-phosphate + CO2 + NADH + H+ (R10221, EC 1.1.1.343). Catalysed by 6-phosphogluconate dehydrogenase: yqjI.
4. D-Ribulose 5-phosphate <=> D-Xylulose 5-phosphate. Reaction R01529 (cbbE), as in step 13 of reaction sequence 1.
5. From the product of step 3: D-Ribulose 5-phosphate <=> D-Ribose 5-phosphate. Reaction R01056 (rpiA, BN406_06301), as in step 12 of reaction sequence 1.
6. D-Ribose 5-phosphate + D-Xylulose 5-phosphate <=> Sedoheptulose 7-phosphate + D-Glyceraldehyde 3-phosphate. Reaction R01641 (tkt2, cbbT, BN406_04021, BN406_04022, BN406_06671, BN406_06672), as in step 11 of reaction sequence 1.
7. Sedoheptulose 7-phosphate + D-Glyceraldehyde 3-phosphate <=> D-Erythrose 4-phosphate + D-Fructose 6-phosphate. Reaction R08575 (tal), as in step 9 of reaction sequence 1.
8. D-Erythrose 4-phosphate + D-Xylulose 5-phosphate <=> D-Fructose 6-phosphate + D-Glyceraldehyde 3-phosphate. Reaction R01067 (tkt2, cbbT, BN406_04021, BN406_04022, BN406_06671, BN406_06672), as in step 7 of reaction sequence 1.
9. D-Fructose 6-phosphate <=> alpha-D-Glucose 6-phosphate. alpha-D-Glucose 6-phosphate <=> D-Fructose 6-phosphate (R13199, EC 5.3.1.9). Catalysed by glucose-6-phosphate isomerase: pgi (BN406_00131); glucose-6-phosphate isomerase, archaeal: pgiA1 (BN406_02402), pgiA2 (BN406_05522).
10. alpha-D-Glucose 6-phosphate <=> beta-D-Glucose 6-phosphate (R02739, EC 5.3.1.9). Catalysed by glucose-6-phosphate isomerase: pgi; glucose-6-phosphate isomerase, archaeal: pgiA1, pgiA2.

[Reaction sequence 3]
1. Nitrate <=> Nitrite. Nitrite + Acceptor + H2O <=> Nitrate + Reduced acceptor (R00798, EC 1.7.99.-). Catalysed by assimilatory nitrate reductase catalytic subunit: nasA (BN406_05561); nitrate reductase (cytochrome): napA (BN406_04393); nitrate reductase (cytochrome), electron transfer subunit: BN406_04139, napB (BN406_04392).
  Alternative to step 1: Nitrate => Nitrite. 2 Ferrocytochrome + Nitrate <=> 2 Ferricytochrome + Nitrite + H2O (R03071, EC 1.9.6.1). Catalysed by nitrate reductase (cytochrome): napA.
2. Nitrite <=> Nitric oxide. Nitric oxide + H2O + Ferricytochrome c <=> Nitrite + Ferrocytochrome c + H+ (R00783, EC 1.7.2.1). Catalysed by nitrite reductase (NO-forming): nirK (BN406_04400). Alternatively: Nitric oxide + H2O + Oxidized azurin <=> Nitrite + Reduced azurin + H+ (R00785, EC 1.7.2.1). Catalysed by nitrite reductase (NO-forming): nirK.
3. Nitric oxide <=> Nitrous oxide. 2 Nitric oxide + 2 Ferrocytochrome c + 2 H+ <=> Nitrous oxide + 2 Ferricytochrome c + H2O (R00294, EC 1.7.2.5). Catalysed by nitric oxide reductase subunit C: norC (BN406_04416); nitric oxide reductase subunit B: norB (BN406_04415).
4. Nitrous oxide <=> Nitrogen. Nitrogen + 2 Ferricytochrome c + H2O <=> Nitrous oxide + 2 Ferrocytochrome c + 2 H+ (R02804, EC 1.7.2.4). Catalysed by nitrous-oxide reductase: nosZ (BN406_04364).

[Reaction sequence 4]
1. beta-D-Glucose 6-phosphate <=> D-Glucono-1,5-lactone 6-phosphate. Reaction R02736 (zwf), as in step 1 of reaction sequence 2.
2. D-Glucono-1,5-lactone 6-phosphate <=> 6-Phospho-D-gluconate. Reaction R02035 (pgl), as in step 2 of reaction sequence 2.
3. 6-Phospho-D-gluconate <=> 2-Dehydro-3-deoxy-6-phospho-D-gluconate. 6-Phospho-D-gluconate <=> 2-Dehydro-3-deoxy-6-phospho-D-gluconate + H2O (R02036, EC 4.2.1.12). Catalysed by phosphogluconate dehydratase: edd (BN406_00317).
4. 2-Dehydro-3-deoxy-6-phospho-D-gluconate <=> D-Glyceraldehyde 3-phosphate + Pyruvate (R05605, EC 4.1.2.14). Catalysed by 2-dehydro-3-deoxyphosphogluconate aldolase / (4S)-4-hydroxy-2-oxoglutarate aldolase: eda1 (BN406_02403), eda (BN406_02740).

[Reaction sequence 5]
1. Ectoine <=> N(alpha)-Acetyl-L-2,4-diaminobutyrate. Ectoine + H2O <=> N(alpha)-Acetyl-L-2,4-diaminobutyrate (R09800, EC 3.5.4.44). Catalysed by ectoine hydrolase: BN406_06240.
2. N(alpha)-Acetyl-L-2,4-diaminobutyrate <=> L-2,4-Diaminobutanoate. N(alpha)-Acetyl-L-2,4-diaminobutyrate + H2O <=> L-2,4-Diaminobutanoate + Acetate (R09801, EC 3.5.1.125). Catalysed by N2-acetyl-L-2,4-diaminobutanoate deacetylase: BN406_06239.
3. L-2,4-Diaminobutanoate <=> L-Aspartate 4-semialdehyde. L-Glutamate + L-Aspartate 4-semialdehyde <=> 2-Oxoglutarate + L-2,4-Diaminobutanoate (R06977, EC 2.6.1.76). Catalysed by L-2,4-diaminobutyrate transaminase: BN406_06251.
4. L-Aspartate 4-semialdehyde <=> L-Aspartate. L-Aspartate 4-semialdehyde + NAD+ + H2O <=> L-Aspartate + NADH + H+ (R09805, EC 1.2.1.-). Catalysed by aspartate-semialdehyde dehydrogenase: gabD3 (BN406_06250).

[Reaction sequence 6]
1. Nitrate <=> Nitrite. Reaction R00798 (nasA, napA, BN406_04139, napB), as in step 1 of reaction sequence 3.
2. Nitrite <=> Ammonia. Ammonia + 3 NAD+ + 2 H2O <=> Nitrite + 3 NADH + 3 H+ (R00787, EC 1.7.1.4). Catalysed by nitrite reductase [NAD(P)H] small subunit: BN406_05562; nitrite reductase [NAD(P)H] large subunit: nasD (BN406_05563). Alternatively: Ammonia + 3 NADP+ + 2 H2O <=> Nitrite + 3 NADPH + 3 H+ (R00789, EC 1.7.1.4). Catalysed by nitrite reductase [NAD(P)H] small subunit: BN406_05562; nitrite reductase [NAD(P)H] large subunit: nasD.

[Reaction sequence 7]
1. Acetyl-CoA <=> Acetyl phosphate. Acetyl-CoA + Orthophosphate <=> CoA + Acetyl phosphate (R00230, EC 2.3.1.8). Catalysed by phosphate acetyltransferase: pta1 (BN406_04093), pta3 (BN406_04904), pta (BN406_05692), BN406_06802.
2. Acetyl phosphate <=> Acetate. ATP + Acetate <=> ADP + Acetyl phosphate (R00315, EC 2.7.2.1). Catalysed by acetate kinase: ackA (BN406_04094), ackA (BN406_05808).

[Reaction sequence 8]
1. (S)-Malate <=> Pyruvate + CO2. (S)-Malate + NADP+ <=> Pyruvate + CO2 + NADPH + H+ (R00216, EC 1.1.1.40). Catalysed by malate dehydrogenase (oxaloacetate-decarboxylating)(NADP+): tme (BN406_00027), dme (BN406_01570).
2. Pyruvate <=> Phosphoenolpyruvate. ATP + Pyruvate + Orthophosphate <=> AMP + Phosphoenolpyruvate + Diphosphate (R00206, EC 2.7.9.1). Catalysed by pyruvate, orthophosphate dikinase: ppdK (BN406_00588).

[Reaction sequence 9 (genes listed for only part of it)]
1. Acetyl-CoA <=> Pyruvate. Reaction R01196 or R10866. No gene is listed for this step.
2. Pyruvate <=> Phosphoenolpyruvate. Reaction R00206 (ppdK), as in step 2 of reaction sequence 8.
3. Phosphoenolpyruvate <=> Oxaloacetate. Reaction R00345. No gene is listed for this step.
  Alternative to steps 2-3: Pyruvate <=> Oxaloacetate. ATP + Pyruvate + HCO3- <=> ADP + Orthophosphate + Oxaloacetate (R00344, EC 6.4.1.1). Catalysed by pyruvate carboxylase: pyc (BN406_03077).
4. Oxaloacetate <=> (S)-Malate. (S)-Malate + NAD+ <=> Oxaloacetate + NADH + H+ (R00342, EC 1.1.1.37). Catalysed by malate dehydrogenase: mdh (BN406_02912).
5. (S)-Malate <=> Fumarate. (S)-Malate <=> Fumarate + H2O (R01082, EC 4.2.1.2). Catalysed by fumarate hydratase, class II: fumC (BN406_01593).
6. Fumarate <=> Succinate. Quinone + Succinate <=> Hydroquinone + Fumarate (R02164, EC 1.3.5.1). Catalysed by succinate dehydrogenase flavoprotein subunit: sdhA (BN406_02926); succinate dehydrogenase iron-sulfur subunit: sdhB (BN406_02925); succinate dehydrogenase cytochrome b subunit: sdhC (BN406_02928); succinate dehydrogenase membrane anchor subunit: sdhD (BN406_02927).
7. Succinate <=> Succinyl-CoA. ATP + Succinate + CoA <=> ADP + Orthophosphate + Succinyl-CoA (R00405, EC 6.2.1.5). Catalysed by succinyl-CoA synthetase alpha subunit: sucD (BN406_02910); succinyl-CoA synthetase beta subunit: sucC (BN406_02911).
8. Succinyl-CoA <=> 2-Oxoglutarate. Reaction R01197. No gene is listed for this step.
9. 2-Oxoglutarate <=> Isocitrate. Isocitrate + NADP+ <=> 2-Oxoglutarate + CO2 + NADPH + H+ (R00267, EC 1.1.1.42). Catalysed by isocitrate dehydrogenase: icd (BN406_01525).
10. Isocitrate <=> cis-Aconitate. Isocitrate <=> cis-Aconitate + H2O (R01900, EC 4.2.1.3). Catalysed by aconitate hydratase: acnA (BN406_03030).
11. cis-Aconitate <=> Citrate. Citrate <=> cis-Aconitate + H2O (R01325, EC 4.2.1.3). Catalysed by aconitate hydratase: acnA.
12. Citrate <=> (3S)-Citryl-CoA. Reaction R01322. No gene is listed for this step.
13. (3S)-Citryl-CoA <=> Oxaloacetate + Acetyl-CoA. Reaction R00354. No gene is listed for this step.

[Reaction sequence 10 (genes listed for only part of it)]
1. Phenylacetic acid <=> Phenylacetyl-CoA. Reaction R02539. No gene is listed for this step.
2. Phenylacetyl-CoA <=> 2-(1,2-Epoxy-1,2-dihydrophenyl)acetyl-CoA. Phenylacetyl-CoA + Oxygen + NADPH + H+ <=> 2-(1,2-Epoxy-1,2-dihydrophenyl)acetyl-CoA + H2O + NADP+ (R09838, EC 1.14.13.149). Catalysed by ring-1,2-phenylacetyl-CoA epoxidase subunit PaaA: paaA (BN406_05148); ring-1,2-phenylacetyl-CoA epoxidase subunit PaaB: paaB (BN406_05149); ring-1,2-phenylacetyl-CoA epoxidase subunit PaaC: paaC (BN406_05150); ring-1,2-phenylacetyl-CoA epoxidase subunit PaaD: paaD (BN406_05151); ring-1,2-phenylacetyl-CoA epoxidase subunit PaaE: paaE (BN406_05152).
3. 2-(1,2-Epoxy-1,2-dihydrophenyl)acetyl-CoA <=> 2-Oxepin-2(3H)-ylideneacetyl-CoA (R09837, EC 5.3.3.18). Catalysed by 2-(1,2-epoxy-1,2-dihydrophenyl)acetyl-CoA isomerase: paaG (BN406_05155).
4. 2-Oxepin-2(3H)-ylideneacetyl-CoA <=> 3-Oxo-5,6-dehydrosuberyl-CoA semialdehyde. 2-Oxepin-2(3H)-ylideneacetyl-CoA + H2O <=> 3-Oxo-5,6-dehydrosuberyl-CoA semialdehyde (R09836, EC 3.3.2.12). Catalysed by oxepin-CoA hydrolase / 3-oxo-5,6-dehydrosuberyl-CoA semialdehyde dehydrogenase: paaZ (BN406_05153).
5. 3-Oxo-5,6-dehydrosuberyl-CoA semialdehyde <=> 3-Oxo-5,6-dehydrosuberyl-CoA. 3-Oxo-5,6-dehydrosuberyl-CoA semialdehyde + NADP+ + H2O <=> 3-Oxo-5,6-dehydrosuberyl-CoA + NADPH + H+ (R09820, EC 1.2.1.91). Catalysed by oxepin-CoA hydrolase / 3-oxo-5,6-dehydrosuberyl-CoA semialdehyde dehydrogenase: paaZ.
6. 3-Oxo-5,6-dehydrosuberyl-CoA <=> 5-Carboxy-2-pentenoyl-CoA. 3-Oxo-5,6-dehydrosuberyl-CoA + CoA <=> 5-Carboxy-2-pentenoyl-CoA + Acetyl-CoA (R09839, EC 2.3.1.223). Catalysed by 2-(1,2-epoxy-1,2-dihydrophenyl)acetyl-CoA isomerase: paaG.
7. 5-Carboxy-2-pentenoyl-CoA <=> (3S)-3-Hydroxyadipyl-CoA. 5-Carboxy-2-pentenoyl-CoA + H2O <=> (3S)-3-Hydroxyadipyl-CoA (R06942, EC 4.2.1.17). Catalysed by enoyl-CoA hydratase: fadB1 (BN406_03498); 3-hydroxyacyl-CoA dehydrogenase / enoyl-CoA hydratase / 3-hydroxybutyryl-CoA epimerase: fadB (BN406_00165).
8. (3S)-3-Hydroxyadipyl-CoA <=> 3-Oxoadipyl-CoA. (3S)-3-Hydroxyadipyl-CoA + NAD+ <=> 3-Oxoadipyl-CoA + NADH + H+ (R06941, EC 1.1.1.157, 1.1.1.35). Catalysed by 3-hydroxybutyryl-CoA dehydrogenase: hbdA (BN406_02503); 3-hydroxyacyl-CoA dehydrogenase / enoyl-CoA hydratase / 3-hydroxybutyryl-CoA epimerase: fadB.
9. 3-Oxoadipyl-CoA <=> Succinyl-CoA. Succinyl-CoA + Acetyl-CoA <=> CoA + 3-Oxoadipyl-CoA (R00829, EC 2.3.1.174). Catalysed by 3-oxoadipyl-CoA thiolase: pcaF (BN406_05205), pcaF (BN406_06726).

[Reaction sequence 11 (genes listed for only part of it)]
1. Glycine <=> L-Serine. 5,10-Methylenetetrahydrofolate + Glycine + H2O <=> Tetrahydrofolate + L-Serine (R00945, EC 2.1.2.1). Catalysed by glycine hydroxymethyltransferase: glyA1 (BN406_00943).
2. L-Serine <=> Hydroxypyruvate. L-Serine + Glyoxylate <=> Hydroxypyruvate + Glycine (R00588, EC 2.6.1.45). Catalysed by alanine-glyoxylate transaminase / serine-glyoxylate transaminase / serine-pyruvate transaminase: BN406_03708, Agxt (BN406_04551), sgaA (BN406_06798).
3. Hydroxypyruvate <=> D-Glycerate. D-Glycerate + NAD+ <=> Hydroxypyruvate + NADH + H+ (R01388, EC 1.1.1.26, 1.1.1.81). Catalysed by glyoxylate reductase: gyaR3 (BN406_03304); glyoxylate/hydroxypyruvate reductase: BN406_03285, BN406_04755.
4. D-Glycerate <=> 2-Phospho-D-glycerate. D-Glycerate + ATP <=> 2-Phospho-D-glycerate + ADP (R08572, EC 2.7.1.165). Catalysed by glycerate 2-kinase: ttuD (BN406_03090), ttuD (BN406_04503), ttuD (BN406_05314).
5. 2-Phospho-D-glycerate <=> Phosphoenolpyruvate. 2-Phospho-D-glycerate <=> Phosphoenolpyruvate + H2O (R00658, EC 4.2.1.11). Catalysed by enolase 1/2/3: eno (BN406_01175).
6. Phosphoenolpyruvate <=> Oxaloacetate. Reaction R00345. No gene is listed for this step.
7. Oxaloacetate <=> (S)-Malate. Reaction R00342 (mdh), as in step 4 of reaction sequence 9.
8. (S)-Malate <=> L-Malyl-CoA. Reaction R01256. No gene is listed for this step.
9. L-Malyl-CoA <=> Glyoxylate. Reaction R00473. No gene is listed for this step.
10. Glyoxylate <=> Glycine. Reaction R00588 (BN406_03708, Agxt, sgaA), as in step 2 of reaction sequence 11.

[Reaction sequence 12]
1. Sulfate <=> Adenylyl sulfate. ATP + Sulfate <=> Diphosphate + Adenylyl sulfate (R00529, EC 2.7.7.4). Catalysed by bifunctional enzyme CysN/CysC: nodQ (BN406_04266), nodQ (BN406_05924); sulfate adenylyltransferase subunit 1: cysN (BN406_00598); sulfate adenylyltransferase subunit 2: cysD (BN406_00599), nodP (BN406_04265), nodP (BN406_05925).
2. Adenylyl sulfate <=> 3'-Phosphoadenylyl sulfate. ATP + Adenylyl sulfate <=> ADP + 3'-Phosphoadenylyl sulfate (R00509, EC 2.7.1.25). Catalysed by bifunctional enzyme CysN/CysC: nodQ.
3. 3'-Phosphoadenylyl sulfate <=> Sulfite. Thioredoxin + 3'-Phosphoadenylyl sulfate <=> Thioredoxin disulfide + Sulfite + Adenosine 3',5'-bisphosphate (R02021, EC 1.8.4.8). Catalysed by phosphoadenosine phosphosulfate reductase: cysH (BN406_00600).
4. Sulfite <=> Hydrogen sulfide. Hydrogen sulfide + 3 NADP+ + 3 H2O <=> Sulfite + 3 NADPH + 3 H+ (R00858, EC 1.8.1.2). Catalysed by sulfite reductase (NADPH) hemoprotein beta-component: BN406_01202.

[Reaction sequence 13 (genes listed for only part of it)]
1. D-Galacturonate <=> D-Tagaturonate (R01983, EC 5.3.1.12). Catalysed by glucuronate isomerase: uxaC (BN406_05731).
2. D-Tagaturonate <=> D-Altronate. Reaction R02555. No gene is listed for this step.
3. D-Altronate <=> 2-Dehydro-3-deoxy-D-gluconate. Reaction R01540. No gene is listed for this step.
4. 2-Dehydro-3-deoxy-D-gluconate <=> 2-Dehydro-3-deoxy-6-phospho-D-gluconate. ATP + 2-Dehydro-3-deoxy-D-gluconate <=> ADP + 2-Dehydro-3-deoxy-6-phospho-D-gluconate (R01541, EC 2.7.1.45). Catalysed by 2-dehydro-3-deoxygluconokinase: kdgK (BN406_02256).
5. 2-Dehydro-3-deoxy-6-phospho-D-gluconate <=> Pyruvate + D-Glyceraldehyde 3-phosphate. Reaction R05605 (eda1, eda), as in step 4 of reaction sequence 4.

[Further reactions]
  Acetyl-CoA <=> Malonyl-CoA. ATP + Acetyl-CoA + HCO3- <=> ADP + Orthophosphate + Malonyl-CoA (R00742, EC 6.4.1.2). Catalysed by acetyl-CoA carboxylase, biotin carboxylase subunit: accC (BN406_01052); acetyl-CoA carboxylase carboxyl transferase subunit alpha: accA (BN406_02540); acetyl-CoA carboxylase carboxyl transferase subunit beta: accD (BN406_03165); acetyl-CoA carboxylase biotin carboxyl carrier protein: accB (BN406_01053); acetyl-CoA/propionyl-CoA/long-chain acyl-CoA carboxylase, biotin carboxylase, biotin carboxyl carrier protein: bccA (BN406_06793).
  3-Hydroxypropionyl-CoA <=> Propenoyl-CoA. 3-Hydroxypropionyl-CoA <=> Propenoyl-CoA + H2O (R03045, EC 4.2.1.17). Catalysed by enoyl-CoA hydratase: fadB1; 3-hydroxyacyl-CoA dehydrogenase / enoyl-CoA hydratase / 3-hydroxybutyryl-CoA epimerase: fadB.
  Propanoyl-CoA <=> (S)-Methylmalonyl-CoA. ATP + Propanoyl-CoA + HCO3- <=> ADP + Orthophosphate + (S)-Methylmalonyl-CoA (R01859, EC 6.4.1.3). Catalysed by propionyl-CoA carboxylase alpha subunit: Pcca (BN406_05250); propionyl-CoA carboxylase beta subunit: PCCB (BN406_05251); acetyl-CoA/propionyl-CoA/long-chain acyl-CoA carboxylase, biotin carboxylase, biotin carboxyl carrier protein: bccA.
  (S)-Methylmalonyl-CoA <=> (R)-Methylmalonyl-CoA. (R)-Methylmalonyl-CoA <=> (S)-Methylmalonyl-CoA (R02765, EC 5.1.99.1). Catalysed by methylmalonyl-CoA/ethylmalonyl-CoA epimerase: BN406_01017.
  (R)-Methylmalonyl-CoA <=> Succinyl-CoA (R00833, EC 5.4.99.2). Catalysed by methylmalonyl-CoA mutase: bhbA (BN406_05249).
  Crotonoyl-CoA <=> (S)-3-Hydroxybutanoyl-CoA. (S)-3-Hydroxybutanoyl-CoA <=> Crotonoyl-CoA + H2O (R03026, EC 4.2.1.17). Catalysed by enoyl-CoA hydratase: fadB1; 3-hydroxyacyl-CoA dehydrogenase / enoyl-CoA hydratase / 3-hydroxybutyryl-CoA epimerase: fadB.
  (S)-3-Hydroxybutanoyl-CoA <=> Acetoacetyl-CoA. (S)-3-Hydroxybutanoyl-CoA + NAD+ <=> Acetoacetyl-CoA + NADH + H+ (R01975, EC 1.1.1.35). Catalysed by 3-hydroxyacyl-CoA dehydrogenase / enoyl-CoA hydratase / 3-hydroxybutyryl-CoA epimerase: fadB; 3-hydroxyacyl-CoA dehydrogenase: BN406_05156.
  Acetoacetyl-CoA <=> Acetyl-CoA. 2 Acetyl-CoA <=> CoA + Acetoacetyl-CoA (R00238, EC 2.3.1.9). Catalysed by acetyl-CoA C-acetyltransferase: fadA (BN406_00166), vraB (BN406_00541), BN406_01442, phbA (BN406_03063), thlA (BN406_04528).
  Catechol <=> 2-Hydroxymuconate semialdehyde. Catechol + Oxygen <=> 2-Hydroxymuconate semialdehyde (R00816, EC 1.13.11.2). Catalysed by catechol 2,3-dioxygenase: BN406_00642.
  2-Hydroxymuconate <=> gamma-Oxalocrotonate (R03966, EC 5.3.2.6). Catalysed by 4-oxalocrotonate tautomerase: BN406_01699, BN406_04354, BN406_06455.
  4-Methylcatechol <=> 2-Hydroxy-5-methyl-cis,cis-muconic semialdehyde. 4-Methylcatechol + Oxygen <=> 2-Hydroxy-5-methyl-cis,cis-muconic semialdehyde (R05295, EC 1.13.11.2). Catalysed by catechol 2,3-dioxygenase: BN406_00642.
  2-Hydroxy-5-methyl-cis,cis-muconate <=> 2-Oxo-5-methyl-cis-muconate (R05389, EC 5.3.2.6). Catalysed by 4-oxalocrotonate tautomerase: BN406_01699, BN406_04354, BN406_06455.
  Acetoacetyl-CoA <=> (R)-3-Hydroxybutanoyl-CoA. (R)-3-Hydroxybutanoyl-CoA + NADP+ <=> Acetoacetyl-CoA + NADPH + H+ (R01977, EC 1.1.1.36). Catalysed by acetoacetyl-CoA reductase: phbB (BN406_03062).
  (2S)-Ethylmalonyl-CoA <=> (2R)-Ethylmalonyl-CoA (R09979, EC 5.1.99.1). Catalysed by methylmalonyl-CoA/ethylmalonyl-CoA epimerase: BN406_01017.
  Oxaloacetate + Acetyl-CoA <=> Citrate. Citrate + CoA <=> Acetyl-CoA + H2O + Oxaloacetate (R00351, EC 2.3.3.1). Catalysed by citrate synthase: gltA (BN406_01240).
  Isocitrate <=> Oxalosuccinate. Isocitrate + NADP+ <=> Oxalosuccinate + NADPH + H+ (R01899, EC 1.1.1.42). Catalysed by isocitrate dehydrogenase: icd.
  Oxalosuccinate <=> 2-Oxoglutarate. Oxalosuccinate <=> 2-Oxoglutarate + CO2 (R00268, EC 1.1.1.42). Catalysed by isocitrate dehydrogenase: icd.
  2-Oxoglutarate <=> L-Glutamate. L-Glutamate + NADP+ + H2O <=> 2-Oxoglutarate + Ammonia + NADPH + H+ (R00248, EC 1.4.1.13, 1.4.1.4). Catalysed by glutamate dehydrogenase (NADP+): gdhA (BN406_04955); glutamate synthase (NADPH) large chain: gltB (BN406_02669); glutamate synthase (NADPH) small chain: BN406_02668.
  5-Oxopentanoate <=> Glutarate. 5-Oxopentanoate + NAD+ + H2O <=> Glutarate + NADH + H+ (R02401, EC 1.2.1.20). Catalysed by succinate-semialdehyde dehydrogenase / glutarate-semialdehyde dehydrogenase: gabD (BN406_03150), gabD1 (BN406_04033), gabD3 (BN406_04224), gabD5 (BN406_04759), gabD7 (BN406_04937), gabD1 (BN406_05807), BN406_06294, gabD (BN406_06688).
  (S)-2-Hydroxyglutarate <=> 2-Oxoglutarate. (S)-2-Hydroxyglutarate + Quinone <=> 2-Oxoglutarate + Hydroquinone (R12217, EC 1.1.5.13). Catalysed by (S)-2-hydroxyglutarate dehydrogenase: lhgO (BN406_06555).
  Glutarate <=> Glutaryl-CoA. Glutarate + Succinyl-CoA <=> Glutaryl-CoA + Succinate (R13035, EC 2.8.3.-). Catalysed by glutaryl-CoA transferase: BN406_05810.
  Glutaryl-CoA <=> Crotonoyl-CoA. Glutaryl-CoA + Electron-transferring flavoprotein <=> Crotonoyl-CoA + Reduced electron-transferring flavoprotein + CO2 (R02488, EC 1.3.8.6). Catalysed by glutaryl-CoA dehydrogenase: BN406_05811.
  D-Lysine <=> 6-Amino-2-oxohexanoate (R13034). Catalysed by D-lysine oxidase: BN406_00369.
  Delta1-Piperideine-2-carboxylate <=> L-Pipecolate. L-Pipecolate + NADP+ <=> Delta1-Piperideine-2-carboxylate + NADPH + H+ (R02203, EC 1.5.1.21). Catalysed by delta1-piperideine-2-carboxylate reductase: BN406_06405.
  L-Pipecolate <=> (S)-2,3,4,5-Tetrahydropyridine-2-carboxylate. (S)-2,3,4,5-Tetrahydropyridine-2-carboxylate <=> L-Pipecolate (R08414). Catalysed by L-pipecolate oxidase: BN406_02033.
  L-2-Aminoadipate 6-semialdehyde <=> L-2-Aminoadipate (R13037). Catalysed by L-aminoadipate-semialdehyde dehydrogenase: alh-9 (BN406_03086).
  2-Oxoadipate <=> (R)-2-Hydroxyglutarate. 2-Oxoadipate + Oxygen <=> (R)-2-Hydroxyglutarate + CO2 (R13011, EC 1.13.11.93). Catalysed by 2-oxoadipate dioxygenase/decarboxylase: BN406_03084.
  trans-Cinnamate <=> cis-3-(3-Carboxyethenyl)-3,5-cyclohexadiene-1,2-diol. trans-Cinnamate + Oxygen + NADH + H+ <=> cis-3-(3-Carboxyethenyl)-3,5-cyclohexadiene-1,2-diol + NAD+ (R06783, EC 1.14.12.19). Catalysed by 3-phenylpropionate/trans-cinnamate dioxygenase ferredoxin reductase component: BN406_00447, BN406_02372, BN406_02376, andAa (BN406_06058); 3-phenylpropionate/trans-cinnamate dioxygenase ferredoxin component: BN406_02375, mocE (BN406_06059).

This pathway is Microbial metabolism in diverse environments - Sinorhizobium meliloti Rm41.
KEGG pathway smi01120
Class: Pathway map
